Cardiolipin Biosynthesis CL(18:2(9Z,12Z)/22:6(4Z,7Z,10Z,13Z,16Z,19Z)/18:2(9Z,12Z)/22:5(7Z,10Z,13Z,16Z,19Z)) (PW257574)

Organism: Homo sapiens
Category: Metabolic

Reactions among these elements
1. Dihydroxyacetone phosphate + NADH => Glycerol 3-phosphate + NAD; catalysed by Glycerol-3-phosphate dehydrogenase [NAD(+)], cytoplasmic (GPD1)
2. Linoleoyl-CoA + Glycerol 3-phosphate => Coenzyme A + LysoPA(18:2(9Z,12Z)/0:0); catalysed by Glycerol-3-phosphate acyltransferase (GPAM), glycerol-3-phosphate acyltransferase
3. LysoPA(18:2(9Z,12Z)/0:0) + Docosahexaenoyl-CoA => PA(18:2(9Z,12Z)/22:6(4Z,7Z,10Z,13Z,16Z,19Z)) + Coenzyme A; catalysed by 1-Acyl-sn-glycerol-3-phosphate acyltransferase epsilon (AGPAT5)
4. Cytidine triphosphate + PA(18:2(9Z,12Z)/22:6(4Z,7Z,10Z,13Z,16Z,19Z)) => Pyrophosphate + CDP-DG(18:2(9Z,12Z)/22:6(4Z,7Z,10Z,13Z,16Z,19Z)); catalysed by Phosphatidate cytidylyltransferase 2 (CDS2)
5. CDP-DG(18:2(9Z,12Z)/22:6(4Z,7Z,10Z,13Z,16Z,19Z)) + Glycerol 3-phosphate => PGP(18:2(9Z,12Z)/22:6(4Z,7Z,10Z,13Z,16Z,19Z)) + Cytidine monophosphate; catalysed by CDP-diacylglycerol--glycerol-3-phosphate 3-phosphatidyltransferase, mitochondrial (PGS1)

Proteins
Glycerol-3-phosphate dehydrogenase [NAD(+)], cytoplasmic (GPD1, P21695); 1-Acyl-sn-glycerol-3-phosphate acyltransferase epsilon (AGPAT5, Q9NUQ2); Phosphatidate cytidylyltransferase 2 (CDS2, O95674); CDP-diacylglycerol--glycerol-3-phosphate 3-phosphatidyltransferase, mitochondrial (PGS1, Q32NB8); Phosphatidylglycerophosphatase and protein-tyrosine phosphatase 1 (PTPMT1, Q8WUK0); Cardiolipin synthase (CRLS1, Q9UJA2); Glycerol-3-phosphate acyltransferase

Genes in the diagram
GPAM

Metabolites
CDP-DG(18:2(9Z,12Z)/22:5(7Z,10Z,13Z,16Z,19Z)); CDP-DG(18:2(9Z,12Z)/22:6(4Z,7Z,10Z,13Z,16Z,19Z)); Coenzyme A; Cytidine monophosphate; Cytidine triphosphate; Dihydroxyacetone phosphate; Docosahexaenoyl-CoA; Glycerol 3-phosphate; Hydrogen Ion; Linoleoyl-CoA; LysoPA(18:2(9Z,12Z)/0:0); NAD; NADH; PA(18:2(9Z,12Z)/22:6(4Z,7Z,10Z,13Z,16Z,19Z)); PG(16:0/16:0); PGP(18:2(9Z,12Z)/22:6(4Z,7Z,10Z,13Z,16Z,19Z)); Phosphate; Pyrophosphate; Water

Summary
Cardiolipin (CL) is an important component of the inner mitochondrial membrane where it constitutes about 20% of the total lipid composition. It is essential for the optimal function of numerous enzymes that are involved in mitochondrial energy metabolism (Wikipedia). Cardiolipin biosynthesis occurs mainly in the mitochondria, but there also exists an alternative synthesis route for CDP-diacylglycerol that takes place in the endoplasmic reticulum. This second route may supplement this pathway. All membrane-localized enzymes are coloured dark green in the image. First, dihydroxyacetone phosphate (or glycerone phosphate) from glycolysis is used by the cytosolic enzyme glycerol-3-phosphate dehydrogenase [NAD(+)] to synthesize sn-glycerol 3-phosphate. Second, the mitochondrial outer membrane enzyme glycerol-3-phosphate acyltransferase esterifies an acyl-group to the sn-1 position of sn-glycerol 3-phosphate to form 1-acyl-sn-glycerol 3-phosphate (lysophosphatidic acid or LPA). Third, the enzyme 1-acyl-sn-glycerol-3-phosphate acyltransferase converts LPA into phosphatidic acid (PA or 1,2-diacyl-sn-glycerol 3-phosphate) by esterifying an acyl-group to the sn-2 position of the glycerol backbone. PA is then transferred to the inner mitochondrial membrane to continue cardiolipin synthesis. Fourth, magnesium-dependent phosphatidate cytidylyltransferase catalyzes the conversion of PA into CDP-diacylglycerol. Fifth, CDP-diacylglycerol--glycerol-3-phosphate 3-phosphatidyltransferase synthesizes phosphatidylglycerophosphate (PGP). Sixth, phosphatidylglycerophosphatase and protein-tyrosine phosphatase dephosphorylates PGP to form phosphatidylglycerol (PG). Last, cardiolipin synthase catalyzes the synthesis of cardiolipin by transferring a phosphatidyl group from a second CDP-diacylglycerol to PG. It requires a divalent metal cation cofactor.

References
PMID 16678169, PMID 21173190, PMID 22409430, PMID 16460752